Vitamin B6 metabolism in Anaerotruncus colihominis DSM 17241
Subsystem of . (ModelSEED/MicrobiomeNotebooks), a genome-scale metabolic model of Anaerotruncus colihominis DSM 17241. It holds 5 reactions and 4 genes.
The model file names no subsystems; reactions are grouped by the subsystem or pathway that their identifiers have in BiGG, VMH, KEGG or MetaCyc, so a group may be only a fragment of its pathway.

- NAD + 4-Phosphoerythronate <=> NADH + H+ + 2-Oxo-3-hydroxy-4-phosphobutanoate in the cytosol. 4-phospho-D-erythronate:NAD+ 2-oxidoreductase (EC 1.1.1.290), encoded by NOEGFN_07635.
- 2-Oxoglutarate + 4-(Phosphonooxy)-threonine <=> L-Glutamate + 2-Oxo-3-hydroxy-4-phosphobutanoate in the cytosol. O-Phospho-4-hydroxy-L-threonine:2-oxoglutarate aminotransferase (EC 2.6.1.52), encoded by NOEGFN_17340.
- ATP + Pyridoxal => ADP + Pyridoxal phosphate + H+ in the cytosol. ATP:pyridoxal 5'-phosphotransferase (EC 2.7.1.35), encoded by NOEGFN_14500 or NOEGFN_17520.
- ATP + Pyridoxol => ADP + H+ + Pyridoxine phosphate in the cytosol. ATP:pyridoxine 5'-phosphotransferase (EC 2.7.1.-, 2.7.1.35), encoded by NOEGFN_14500 or NOEGFN_17520.
- ATP + PM => ADP + H+ + Pyridoxamine phosphate in the cytosol. ATP:pyridoxal 5'-phosphotransferase (EC 2.7.1.35), encoded by NOEGFN_14500 or NOEGFN_17520.

Genes: NOEGFN_07635, NOEGFN_14500, NOEGFN_17520, NOEGFN_17340